One subsystem of KBase model GCF_000187005.1, a genome-scale metabolic model of Thermus scotoductus SA-01: 5 reactions and 4 genes.
The model file names no subsystems; reactions are grouped by the subsystem or pathway that their identifiers have in BiGG, VMH, KEGG or MetaCyc, so a group may be only a fragment of its pathway.

- H2O + H+ + 2-Phenylacetamide <=> NH3 + PACT in the cytosol. 2-phenylacetamide amidohydrolase (EC 3.5.1.4), encoded by TSC_RS06690.
- ATP + CoA + PACT => PPi + AMP + 2 H+ + Phenylacetyl-CoA in the cytosol. Phenylacetate:CoA ligase (EC 6.2.1.30), encoded by TSC_RS05185.
- NAD + 4 H+ + (3S)-3-Hydroxyadipyl-CoA <=> NADH + 3-Oxoadipyl-CoA in the cytosol. (S)-3-hydroxyacyl-CoA:NAD+ oxidoreductase (EC 1.1.1.157, 1.1.1.35), encoded by TSC_RS06455.
- Pyruvate + Acetaldehyde <=> 4-Hydroxy-2-oxovalerate in the cytosol. 4-hydroxy-2-oxopentanoate pyruvate-lyase (acetaldehyde-forming) (EC 4.1.3.39), encoded by TSC_RS05700.
- L-Glutamate + Phenylpyruvate => 2-Oxoglutarate + L-Phenylalanine in the cytosol. L-Phenylalanine:2-oxoglutarate aminotransferase (EC 2.6.1.1, 2.6.1.5, 2.6.1.57), no gene assigned.

Genes: TSC_RS06690, TSC_RS05185, TSC_RS06455, TSC_RS05700

Subsystem: Phenylalanine metabolism